# Arginine biosynthesis - Rhodococcus sp. M8-33
KEGG pathway rhoq00220
Organism: Rhodococcus sp. M8-33 (Prokaryotes > Bacteria > Actinomycetota > Rhodococcus)
The steps and any description are KEGG's general ones. This genome's genes are matched to them by orthology.
Only part of this genome's gene assignments is listed here.
Class: Metabolism > Amino acid metabolism

Ornithine biosynthesis, glutamate => ornithine (module M00028, complete in this genome)
1) L-Glutamate => N-Acetyl-L-glutamate. Acetyl-CoA + L-Glutamate <=> CoA + N-Acetyl-L-glutamate (R00259, EC 2.3.1.1). Catalysed by N-acetylglutamate synthase: QWW98_09845.
2) N-Acetyl-L-glutamate => N-Acetyl-L-glutamate 5-phosphate. ATP + N-Acetyl-L-glutamate <=> ADP + N-Acetyl-L-glutamate 5-phosphate (R02649, EC 2.7.2.8). Catalysed by acetylglutamate kinase: argB (QWW98_04015).
3) N-Acetyl-L-glutamate 5-phosphate => N-Acetyl-L-glutamate 5-semialdehyde. N-Acetyl-L-glutamate 5-semialdehyde + Orthophosphate + NADP+ <=> N-Acetyl-L-glutamate 5-phosphate + NADPH + H+ (R03443, EC 1.2.1.38). Catalysed by N-acetyl-gamma-glutamyl-phosphate reductase: argC (QWW98_04025).
4) N-Acetyl-L-glutamate 5-semialdehyde => N-Acetylornithine. Reaction R02283.
5) N-Acetylornithine => L-Ornithine. Reaction R00669 or R02282.

Ornithine-ammonia cycle (module M00978, partly present)
1) Ammonia => L-Glutamine. Reaction R00253.
2) L-Glutamine => Carbamoyl phosphate. 2 ATP + L-Glutamine + HCO3- + H2O <=> 2 ADP + Orthophosphate + L-Glutamate + Carbamoyl phosphate (R00575, EC 6.3.5.5). Catalysed by carbamoyl-phosphate synthase large subunit: carB (QWW98_02785); carbamoyl-phosphate synthase small subunit: carA (QWW98_02780).
3) Carbamoyl phosphate => L-Citrulline. Carbamoyl phosphate + L-Ornithine <=> Orthophosphate + L-Citrulline (R01398, EC 2.1.3.3). Catalysed by ornithine carbamoyltransferase: argF (QWW98_04005).
4) L-Citrulline => N-(L-Arginino)succinate. Reaction R01954.
5) N-(L-Arginino)succinate => L-Arginine. N-(L-Arginino)succinate <=> Fumarate + L-Arginine (R01086, EC 4.3.2.1). Catalysed by argininosuccinate lyase: argH (QWW98_03990).
6) L-Arginine => CO2 + Ammonia. Reaction R13308.

Further reactions
L-Glutamate <=> Ammonia. L-Glutamate + NADP+ + H2O <=> 2-Oxoglutarate + Ammonia + NADPH + H+ (R00248, EC 1.4.1.4). Catalysed by glutamate dehydrogenase (NADP+): gdhA (QWW98_00350).
L-Arginine <=> L-Citrulline. L-Arginine + H2O <=> L-Citrulline + Ammonia (R00552, EC 3.5.3.6). Catalysed by arginine deiminase: arcA (QWW98_24650).
L-Glutamine => Ammonia. L-Glutamine + H2O <=> L-Glutamate + Ammonia (R00256, EC 3.5.1.2, 6.3.5.5). Catalysed by carbamoyl-phosphate synthase large subunit: carB; carbamoyl-phosphate synthase small subunit: carA; phosphoribosylformylglycinamidine synthase subunit PurQ / glutaminase: purQ (QWW98_22610).
Urea-1-carboxylate => CO2. Urea-1-carboxylate + H2O <=> 2 CO2 + 2 Ammonia (R00005, EC 3.5.1.54). Catalysed by allophanate hydrolase: atzF (QWW98_09610).

Modules complete in this genome
Ornithine biosynthesis, glutamate => ornithine (M00028)
